Pathway: Metabolic pathways - Vibrio japonicus (part 1 of 9)
KEGG pathway vjp01100
Organism: Vibrio japonicus (Prokaryotes > Bacteria > other Gammaproteobacteria > Vibrio)
The steps and any description are KEGG's general ones. This genome's genes are matched to them by orthology.
Class: Pathway map

Fatty acid biosynthesis, elongation (module M00083, complete in this genome)
1) Acetyl-[acyl-carrier protein] + Malonyl-[acyl-carrier protein] <=> Acetoacetyl-[acp]. Acetyl-[acyl-carrier protein] + Malonyl-[acyl-carrier protein] <=> Acetoacetyl-[acp] + CO2 + Acyl-carrier protein (R04355, EC 2.3.1.179, 2.3.1.41). Catalysed by 3-oxoacyl-[acyl-carrier-protein] synthase I: fabB (NP165_08860); 3-oxoacyl-[acyl-carrier-protein] synthase II: fabF (NP165_04625).
2) Acetoacetyl-[acp] <=> (3R)-3-Hydroxybutanoyl-[acyl-carrier protein]. (3R)-3-Hydroxybutanoyl-[acyl-carrier protein] + NADP+ <=> Acetoacetyl-[acp] + NADPH + H+ (R04533, EC 1.1.1.100). Catalysed by 3-oxoacyl-[acyl-carrier protein] reductase: fabG (NP165_04615), NP165_14440, NP165_19210.
3) (3R)-3-Hydroxybutanoyl-[acyl-carrier protein] <=> But-2-enoyl-[acyl-carrier protein]. (3R)-3-Hydroxybutanoyl-[acyl-carrier protein] <=> But-2-enoyl-[acyl-carrier protein] + H2O (R04428, EC 4.2.1.59). Catalysed by 3-hydroxyacyl-[acyl-carrier protein] dehydratase / trans-2-decenoyl-[acyl-carrier protein] isomerase: fabA (NP165_06620); 3-hydroxyacyl-[acyl-carrier-protein] dehydratase: fabZ (NP165_03270).
4) But-2-enoyl-[acyl-carrier protein] <=> Butyryl-[acp]. Butyryl-[acp] + NAD+ <=> But-2-enoyl-[acyl-carrier protein] + NADH + H+ (R04429, EC 1.3.1.9). Catalysed by enoyl-[acyl-carrier protein] reductase / trans-2-enoyl-CoA reductase (NAD+): NP165_07980, NP165_13595.
5) Butyryl-[acp] + Malonyl-[acyl-carrier protein] <=> 3-Oxohexanoyl-[acp]. Butyryl-[acp] + Malonyl-[acyl-carrier protein] <=> 3-Oxohexanoyl-[acp] + CO2 + Acyl-carrier protein (R04952, EC 2.3.1.179, 2.3.1.41). Catalysed by 3-oxoacyl-[acyl-carrier-protein] synthase I: fabB; 3-oxoacyl-[acyl-carrier-protein] synthase II: fabF.
6) 3-Oxohexanoyl-[acp] <=> (3R)-3-Hydroxyhexanoyl-[acyl-carrier protein]. (3R)-3-Hydroxyhexanoyl-[acyl-carrier protein] + NADP+ <=> 3-Oxohexanoyl-[acp] + NADPH + H+ (R04953, EC 1.1.1.100). Catalysed by 3-oxoacyl-[acyl-carrier protein] reductase: fabG, NP165_14440, NP165_19210.
7) (3R)-3-Hydroxyhexanoyl-[acyl-carrier protein] <=> trans-Hex-2-enoyl-[acp]. (3R)-3-Hydroxyhexanoyl-[acyl-carrier protein] <=> trans-Hex-2-enoyl-[acp] + H2O (R04954, EC 4.2.1.59). Catalysed by 3-hydroxyacyl-[acyl-carrier protein] dehydratase / trans-2-decenoyl-[acyl-carrier protein] isomerase: fabA; 3-hydroxyacyl-[acyl-carrier-protein] dehydratase: fabZ.
8) trans-Hex-2-enoyl-[acp] <=> Hexanoyl-[acp]. Hexanoyl-[acp] + NAD+ <=> trans-Hex-2-enoyl-[acp] + NADH + H+ (R04955, EC 1.3.1.9). Catalysed by enoyl-[acyl-carrier protein] reductase / trans-2-enoyl-CoA reductase (NAD+): NP165_07980, NP165_13595.
9) Hexanoyl-[acp] + Malonyl-[acyl-carrier protein] <=> 3-Oxooctanoyl-[acp]. Hexanoyl-[acp] + Malonyl-[acyl-carrier protein] <=> 3-Oxooctanoyl-[acp] + CO2 + Acyl-carrier protein (R04957, EC 2.3.1.179, 2.3.1.41). Catalysed by 3-oxoacyl-[acyl-carrier-protein] synthase I: fabB; 3-oxoacyl-[acyl-carrier-protein] synthase II: fabF.
10) 3-Oxooctanoyl-[acp] <=> (3R)-3-Hydroxyoctanoyl-[acyl-carrier protein]. (3R)-3-Hydroxyoctanoyl-[acyl-carrier protein] + NADP+ <=> 3-Oxooctanoyl-[acp] + NADPH + H+ (R04536, EC 1.1.1.100). Catalysed by 3-oxoacyl-[acyl-carrier protein] reductase: fabG, NP165_14440, NP165_19210.
11) (3R)-3-Hydroxyoctanoyl-[acyl-carrier protein] <=> trans-Oct-2-enoyl-[acp]. (3R)-3-Hydroxyoctanoyl-[acyl-carrier protein] <=> trans-Oct-2-enoyl-[acp] + H2O (R04537, EC 4.2.1.59). Catalysed by 3-hydroxyacyl-[acyl-carrier protein] dehydratase / trans-2-decenoyl-[acyl-carrier protein] isomerase: fabA; 3-hydroxyacyl-[acyl-carrier-protein] dehydratase: fabZ.
12) trans-Oct-2-enoyl-[acp] <=> Octanoyl-[acp]. Octanoyl-[acp] + NAD+ <=> trans-Oct-2-enoyl-[acp] + NADH + H+ (R04958, EC 1.3.1.9). Catalysed by enoyl-[acyl-carrier protein] reductase / trans-2-enoyl-CoA reductase (NAD+): NP165_07980, NP165_13595.
13) Octanoyl-[acp] + Malonyl-[acyl-carrier protein] <=> 3-Oxodecanoyl-[acp]. Octanoyl-[acp] + Malonyl-[acyl-carrier protein] <=> 3-Oxodecanoyl-[acp] + CO2 + Acyl-carrier protein (R04960, EC 2.3.1.179, 2.3.1.41). Catalysed by 3-oxoacyl-[acyl-carrier-protein] synthase I: fabB; 3-oxoacyl-[acyl-carrier-protein] synthase II: fabF.
14) 3-Oxodecanoyl-[acp] <=> (3R)-3-Hydroxydecanoyl-[acyl-carrier protein]. (3R)-3-Hydroxydecanoyl-[acyl-carrier protein] + NADP+ <=> 3-Oxodecanoyl-[acp] + NADPH (R04534, EC 1.1.1.100). Catalysed by 3-oxoacyl-[acyl-carrier protein] reductase: fabG, NP165_14440, NP165_19210.
15) (3R)-3-Hydroxydecanoyl-[acyl-carrier protein] <=> trans-Dec-2-enoyl-[acp]. (3R)-3-Hydroxydecanoyl-[acyl-carrier protein] <=> trans-Dec-2-enoyl-[acp] + H2O (R04535, EC 4.2.1.59). Catalysed by 3-hydroxyacyl-[acyl-carrier protein] dehydratase / trans-2-decenoyl-[acyl-carrier protein] isomerase: fabA; 3-hydroxyacyl-[acyl-carrier-protein] dehydratase: fabZ.
16) trans-Dec-2-enoyl-[acp] <=> Decanoyl-[acp]. Decanoyl-[acp] + NAD+ <=> trans-Dec-2-enoyl-[acp] + NADH + H+ (R04961, EC 1.3.1.9). Catalysed by enoyl-[acyl-carrier protein] reductase / trans-2-enoyl-CoA reductase (NAD+): NP165_07980, NP165_13595.
17) Decanoyl-[acp] + Malonyl-[acyl-carrier protein] <=> 3-Oxododecanoyl-[acp]. Decanoyl-[acp] + Malonyl-[acyl-carrier protein] <=> 3-Oxododecanoyl-[acp] + CO2 + Acyl-carrier protein (R04963, EC 2.3.1.179, 2.3.1.41). Catalysed by 3-oxoacyl-[acyl-carrier-protein] synthase I: fabB; 3-oxoacyl-[acyl-carrier-protein] synthase II: fabF.
18) 3-Oxododecanoyl-[acp] <=> (3R)-3-Hydroxydodecanoyl-[acyl-carrier protein]. (3R)-3-Hydroxydodecanoyl-[acyl-carrier protein] + NADP+ <=> 3-Oxododecanoyl-[acp] + NADPH + H+ (R04964, EC 1.1.1.100). Catalysed by 3-oxoacyl-[acyl-carrier protein] reductase: fabG, NP165_14440, NP165_19210.
19) (3R)-3-Hydroxydodecanoyl-[acyl-carrier protein] <=> trans-Dodec-2-enoyl-[acp]. (3R)-3-Hydroxydodecanoyl-[acyl-carrier protein] <=> trans-Dodec-2-enoyl-[acp] + H2O (R04965, EC 4.2.1.59). Catalysed by 3-hydroxyacyl-[acyl-carrier protein] dehydratase / trans-2-decenoyl-[acyl-carrier protein] isomerase: fabA; 3-hydroxyacyl-[acyl-carrier-protein] dehydratase: fabZ.
20) trans-Dodec-2-enoyl-[acp] <=> Dodecanoyl-[acyl-carrier protein]. Dodecanoyl-[acyl-carrier protein] + NAD+ <=> trans-Dodec-2-enoyl-[acp] + NADH + H+ (R04724, EC 1.3.1.9). Catalysed by enoyl-[acyl-carrier protein] reductase / trans-2-enoyl-CoA reductase (NAD+): NP165_07980, NP165_13595.
21) Dodecanoyl-[acyl-carrier protein] + Malonyl-[acyl-carrier protein] <=> 3-Oxotetradecanoyl-[acp]. Dodecanoyl-[acyl-carrier protein] + Malonyl-[acyl-carrier protein] <=> 3-Oxotetradecanoyl-[acp] + CO2 + Acyl-carrier protein (R04726, EC 2.3.1.179, 2.3.1.41). Catalysed by 3-oxoacyl-[acyl-carrier-protein] synthase I: fabB; 3-oxoacyl-[acyl-carrier-protein] synthase II: fabF.
22) 3-Oxotetradecanoyl-[acp] <=> (3R)-3-Hydroxytetradecanoyl-[acyl-carrier protein]. (3R)-3-Hydroxytetradecanoyl-[acyl-carrier protein] + NADP+ <=> 3-Oxotetradecanoyl-[acp] + NADPH + H+ (R04566, EC 1.1.1.100). Catalysed by 3-oxoacyl-[acyl-carrier protein] reductase: fabG, NP165_14440, NP165_19210.
23) (3R)-3-Hydroxytetradecanoyl-[acyl-carrier protein] <=> trans-Tetradec-2-enoyl-[acp]. (3R)-3-Hydroxytetradecanoyl-[acyl-carrier protein] <=> trans-Tetradec-2-enoyl-[acp] + H2O (R04568, EC 4.2.1.59). Catalysed by 3-hydroxyacyl-[acyl-carrier protein] dehydratase / trans-2-decenoyl-[acyl-carrier protein] isomerase: fabA; 3-hydroxyacyl-[acyl-carrier-protein] dehydratase: fabZ.
24) trans-Tetradec-2-enoyl-[acp] <=> Tetradecanoyl-[acp]. Tetradecanoyl-[acp] + NAD+ <=> trans-Tetradec-2-enoyl-[acp] + NADH + H+ (R04966, EC 1.3.1.9). Catalysed by enoyl-[acyl-carrier protein] reductase / trans-2-enoyl-CoA reductase (NAD+): NP165_07980, NP165_13595.
25) Tetradecanoyl-[acp] + Malonyl-[acyl-carrier protein] <=> 3-Oxohexadecanoyl-[acp]. Tetradecanoyl-[acp] + Malonyl-[acyl-carrier protein] <=> 3-Oxohexadecanoyl-[acp] + CO2 + Acyl-carrier protein (R04968, EC 2.3.1.179, 2.3.1.41). Catalysed by 3-oxoacyl-[acyl-carrier-protein] synthase I: fabB; 3-oxoacyl-[acyl-carrier-protein] synthase II: fabF.
26) 3-Oxohexadecanoyl-[acp] <=> (3R)-3-Hydroxypalmitoyl-[acyl-carrier protein]. (3R)-3-Hydroxypalmitoyl-[acyl-carrier protein] + NADP+ <=> 3-Oxohexadecanoyl-[acp] + NADPH + H+ (R04543, EC 1.1.1.100). Catalysed by 3-oxoacyl-[acyl-carrier protein] reductase: fabG, NP165_14440, NP165_19210.
27) (3R)-3-Hydroxypalmitoyl-[acyl-carrier protein] <=> trans-Hexadec-2-enoyl-[acp]. (3R)-3-Hydroxypalmitoyl-[acyl-carrier protein] <=> trans-Hexadec-2-enoyl-[acp] + H2O (R04544, EC 4.2.1.59). Catalysed by 3-hydroxyacyl-[acyl-carrier protein] dehydratase / trans-2-decenoyl-[acyl-carrier protein] isomerase: fabA; 3-hydroxyacyl-[acyl-carrier-protein] dehydratase: fabZ.
28) trans-Hexadec-2-enoyl-[acp] <=> Hexadecanoyl-[acp]. Hexadecanoyl-[acp] + NAD+ <=> trans-Hexadec-2-enoyl-[acp] + NADH + H+ (R04969, EC 1.3.1.9). Catalysed by enoyl-[acyl-carrier protein] reductase / trans-2-enoyl-CoA reductase (NAD+): NP165_07980, NP165_13595.

beta-Oxidation (module M00087, complete in this genome)
1) Palmitoyl-CoA <=> trans-Hexadec-2-enoyl-CoA. Palmitoyl-CoA + FAD <=> trans-Hexadec-2-enoyl-CoA + FADH2 (R01279, EC 1.3.99.-). Catalysed by acyl-CoA dehydrogenase: NP165_07985, fadE (NP165_09515).
2) trans-Hexadec-2-enoyl-CoA <=> (S)-3-Hydroxyhexadecanoyl-CoA. (S)-3-Hydroxyhexadecanoyl-CoA <=> trans-Hexadec-2-enoyl-CoA + H2O (R04738, EC 4.2.1.17). Catalysed by enoyl-CoA hydratase: NP165_19380; 3-hydroxyacyl-CoA dehydrogenase / enoyl-CoA hydratase / 3-hydroxybutyryl-CoA epimerase: fadJ (NP165_08615); 3-hydroxyacyl-CoA dehydrogenase / enoyl-CoA hydratase / 3-hydroxybutyryl-CoA epimerase / enoyl-CoA isomerase: fadB (NP165_13125).
3) (S)-3-Hydroxyhexadecanoyl-CoA <=> 3-Oxopalmitoyl-CoA. (S)-3-Hydroxyhexadecanoyl-CoA + NAD+ <=> 3-Oxopalmitoyl-CoA + NADH + H+ (R04737, EC 1.1.1.35). Catalysed by 3-hydroxyacyl-CoA dehydrogenase / enoyl-CoA hydratase / 3-hydroxybutyryl-CoA epimerase: fadJ; 3-hydroxyacyl-CoA dehydrogenase / enoyl-CoA hydratase / 3-hydroxybutyryl-CoA epimerase / enoyl-CoA isomerase: fadB.
4) 3-Oxopalmitoyl-CoA <=> Tetradecanoyl-CoA + Acetyl-CoA. Tetradecanoyl-CoA + Acetyl-CoA <=> CoA + 3-Oxopalmitoyl-CoA (R03991, EC 2.3.1.16). Catalysed by acetyl-CoA acyltransferase: fadI (NP165_08620), fadA (NP165_13130).
5) Tetradecanoyl-CoA <=> trans-Tetradec-2-enoyl-CoA. Tetradecanoyl-CoA + FAD <=> trans-Tetradec-2-enoyl-CoA + FADH2 (R03990, EC 1.3.99.-). Catalysed by acyl-CoA dehydrogenase: NP165_07985, fadE.
6) trans-Tetradec-2-enoyl-CoA <=> (S)-3-Hydroxytetradecanoyl-CoA. (S)-3-Hydroxytetradecanoyl-CoA <=> trans-Tetradec-2-enoyl-CoA + H2O (R04740, EC 4.2.1.17). Catalysed by enoyl-CoA hydratase: NP165_19380; 3-hydroxyacyl-CoA dehydrogenase / enoyl-CoA hydratase / 3-hydroxybutyryl-CoA epimerase: fadJ; 3-hydroxyacyl-CoA dehydrogenase / enoyl-CoA hydratase / 3-hydroxybutyryl-CoA epimerase / enoyl-CoA isomerase: fadB.
7) (S)-3-Hydroxytetradecanoyl-CoA <=> 3-Oxotetradecanoyl-CoA. (S)-3-Hydroxytetradecanoyl-CoA + NAD+ <=> 3-Oxotetradecanoyl-CoA + NADH (R04739, EC 1.1.1.35). Catalysed by 3-hydroxyacyl-CoA dehydrogenase / enoyl-CoA hydratase / 3-hydroxybutyryl-CoA epimerase: fadJ; 3-hydroxyacyl-CoA dehydrogenase / enoyl-CoA hydratase / 3-hydroxybutyryl-CoA epimerase / enoyl-CoA isomerase: fadB.
8) 3-Oxotetradecanoyl-CoA <=> Lauroyl-CoA + Acetyl-CoA. Lauroyl-CoA + Acetyl-CoA <=> CoA + 3-Oxotetradecanoyl-CoA (R03858, EC 2.3.1.16). Catalysed by acetyl-CoA acyltransferase: fadI, fadA.
9) Lauroyl-CoA <=> 2-trans-Dodecenoyl-CoA. Lauroyl-CoA + FAD <=> 2-trans-Dodecenoyl-CoA + FADH2 (R03857, EC 1.3.99.-). Catalysed by acyl-CoA dehydrogenase: NP165_07985, fadE.
10) 2-trans-Dodecenoyl-CoA <=> (S)-3-Hydroxydodecanoyl-CoA. (S)-3-Hydroxydodecanoyl-CoA <=> 2-trans-Dodecenoyl-CoA + H2O (R04170, EC 4.2.1.17). Catalysed by enoyl-CoA hydratase: NP165_19380; 3-hydroxyacyl-CoA dehydrogenase / enoyl-CoA hydratase / 3-hydroxybutyryl-CoA epimerase: fadJ; 3-hydroxyacyl-CoA dehydrogenase / enoyl-CoA hydratase / 3-hydroxybutyryl-CoA epimerase / enoyl-CoA isomerase: fadB.
11) (S)-3-Hydroxydodecanoyl-CoA <=> 3-Oxododecanoyl-CoA. (S)-3-Hydroxydodecanoyl-CoA + NAD+ <=> 3-Oxododecanoyl-CoA + NADH + H+ (R04741, EC 1.1.1.35). Catalysed by 3-hydroxyacyl-CoA dehydrogenase / enoyl-CoA hydratase / 3-hydroxybutyryl-CoA epimerase: fadJ; 3-hydroxyacyl-CoA dehydrogenase / enoyl-CoA hydratase / 3-hydroxybutyryl-CoA epimerase / enoyl-CoA isomerase: fadB.
12) 3-Oxododecanoyl-CoA <=> Decanoyl-CoA + Acetyl-CoA. Decanoyl-CoA + Acetyl-CoA <=> CoA + 3-Oxododecanoyl-CoA (R04742, EC 2.3.1.16). Catalysed by acetyl-CoA acyltransferase: fadI, fadA.
13) Decanoyl-CoA <=> trans-Dec-2-enoyl-CoA. Decanoyl-CoA + FAD <=> trans-Dec-2-enoyl-CoA + FADH2 (R04754, EC 1.3.99.-). Catalysed by acyl-CoA dehydrogenase: NP165_07985, fadE.
14) trans-Dec-2-enoyl-CoA <=> (S)-Hydroxydecanoyl-CoA. (S)-Hydroxydecanoyl-CoA <=> trans-Dec-2-enoyl-CoA + H2O (R04744, EC 4.2.1.17). Catalysed by enoyl-CoA hydratase: NP165_19380; 3-hydroxyacyl-CoA dehydrogenase / enoyl-CoA hydratase / 3-hydroxybutyryl-CoA epimerase: fadJ; 3-hydroxyacyl-CoA dehydrogenase / enoyl-CoA hydratase / 3-hydroxybutyryl-CoA epimerase / enoyl-CoA isomerase: fadB.
15) (S)-Hydroxydecanoyl-CoA <=> 3-Oxodecanoyl-CoA. Reaction R04743. No gene is listed for this step.
16) 3-Oxodecanoyl-CoA <=> Octanoyl-CoA + Acetyl-CoA. Octanoyl-CoA + Acetyl-CoA <=> CoA + 3-Oxodecanoyl-CoA (R03778, EC 2.3.1.16). Catalysed by acetyl-CoA acyltransferase: fadI, fadA.
17) Octanoyl-CoA <=> trans-Oct-2-enoyl-CoA. Octanoyl-CoA + FAD <=> trans-Oct-2-enoyl-CoA + FADH2 (R03777, EC 1.3.99.-). Catalysed by acyl-CoA dehydrogenase: NP165_07985, fadE.
18) trans-Oct-2-enoyl-CoA <=> (S)-3-Hydroxyoctanoyl-CoA. (S)-3-Hydroxyoctanoyl-CoA <=> trans-Oct-2-enoyl-CoA + H2O (R04746, EC 4.2.1.17). Catalysed by enoyl-CoA hydratase: NP165_19380; 3-hydroxyacyl-CoA dehydrogenase / enoyl-CoA hydratase / 3-hydroxybutyryl-CoA epimerase: fadJ; 3-hydroxyacyl-CoA dehydrogenase / enoyl-CoA hydratase / 3-hydroxybutyryl-CoA epimerase / enoyl-CoA isomerase: fadB.
19) (S)-3-Hydroxyoctanoyl-CoA <=> 3-Oxooctanoyl-CoA. (S)-3-Hydroxyoctanoyl-CoA + NAD+ <=> 3-Oxooctanoyl-CoA + NADH + H+ (R04745, EC 1.1.1.35). Catalysed by 3-hydroxyacyl-CoA dehydrogenase / enoyl-CoA hydratase / 3-hydroxybutyryl-CoA epimerase: fadJ; 3-hydroxyacyl-CoA dehydrogenase / enoyl-CoA hydratase / 3-hydroxybutyryl-CoA epimerase / enoyl-CoA isomerase: fadB.
20) 3-Oxooctanoyl-CoA <=> Hexanoyl-CoA + Acetyl-CoA. Hexanoyl-CoA + Acetyl-CoA <=> CoA + 3-Oxooctanoyl-CoA (R04747, EC 2.3.1.16). Catalysed by acetyl-CoA acyltransferase: fadI, fadA.
21) Hexanoyl-CoA <=> trans-Hex-2-enoyl-CoA. Hexanoyl-CoA + FAD <=> trans-Hex-2-enoyl-CoA + FADH2 (R04751, EC 1.3.99.-). Catalysed by acyl-CoA dehydrogenase: NP165_07985, fadE.
22) trans-Hex-2-enoyl-CoA <=> (S)-Hydroxyhexanoyl-CoA. (S)-Hydroxyhexanoyl-CoA <=> trans-Hex-2-enoyl-CoA + H2O (R04749, EC 4.2.1.17). Catalysed by enoyl-CoA hydratase: NP165_19380; 3-hydroxyacyl-CoA dehydrogenase / enoyl-CoA hydratase / 3-hydroxybutyryl-CoA epimerase: fadJ; 3-hydroxyacyl-CoA dehydrogenase / enoyl-CoA hydratase / 3-hydroxybutyryl-CoA epimerase / enoyl-CoA isomerase: fadB.
23) (S)-Hydroxyhexanoyl-CoA <=> 3-Oxohexanoyl-CoA. (S)-Hydroxyhexanoyl-CoA + NAD+ <=> 3-Oxohexanoyl-CoA + NADH + H+ (R04748, EC 1.1.1.35). Catalysed by 3-hydroxyacyl-CoA dehydrogenase / enoyl-CoA hydratase / 3-hydroxybutyryl-CoA epimerase: fadJ; 3-hydroxyacyl-CoA dehydrogenase / enoyl-CoA hydratase / 3-hydroxybutyryl-CoA epimerase / enoyl-CoA isomerase: fadB.
24) 3-Oxohexanoyl-CoA <=> Butanoyl-CoA + Acetyl-CoA. Acetyl-CoA + Butanoyl-CoA <=> CoA + 3-Oxohexanoyl-CoA (R01177, EC 2.3.1.16, 2.3.1.9). Catalysed by acetyl-CoA C-acetyltransferase: NP165_13825, NP165_14470, NP165_19180; acetyl-CoA acyltransferase: fadI, fadA.
25) Butanoyl-CoA <=> Crotonoyl-CoA. Butanoyl-CoA + FAD <=> FADH2 + Crotonoyl-CoA (R01175, EC 1.3.99.-). Catalysed by acyl-CoA dehydrogenase: NP165_07985, fadE.
26) Crotonoyl-CoA <=> (S)-3-Hydroxybutanoyl-CoA. (S)-3-Hydroxybutanoyl-CoA <=> Crotonoyl-CoA + H2O (R03026, EC 4.2.1.17). Catalysed by enoyl-CoA hydratase: NP165_19380; 3-hydroxyacyl-CoA dehydrogenase / enoyl-CoA hydratase / 3-hydroxybutyryl-CoA epimerase: fadJ; 3-hydroxyacyl-CoA dehydrogenase / enoyl-CoA hydratase / 3-hydroxybutyryl-CoA epimerase / enoyl-CoA isomerase: fadB.
27) (S)-3-Hydroxybutanoyl-CoA <=> Acetoacetyl-CoA. (S)-3-Hydroxybutanoyl-CoA + NAD+ <=> Acetoacetyl-CoA + NADH + H+ (R01975, EC 1.1.1.35). Catalysed by 3-hydroxyacyl-CoA dehydrogenase / enoyl-CoA hydratase / 3-hydroxybutyryl-CoA epimerase: fadJ; 3-hydroxyacyl-CoA dehydrogenase / enoyl-CoA hydratase / 3-hydroxybutyryl-CoA epimerase / enoyl-CoA isomerase: fadB.
28) Acetoacetyl-CoA <=> Acetyl-CoA. 2 Acetyl-CoA <=> CoA + Acetoacetyl-CoA (R00238, EC 2.3.1.16, 2.3.1.9). Catalysed by acetyl-CoA C-acetyltransferase: NP165_13825, NP165_14470, NP165_19180; acetyl-CoA acyltransferase: fadI, fadA.

Tetrahydrofolate biosynthesis, GTP => THF (module M00126, complete in this genome)
1) GTP <=> Formamidopyrimidine nucleoside triphosphate. GTP + H2O <=> Formamidopyrimidine nucleoside triphosphate (R00428, EC 3.5.4.16). Catalysed by GTP cyclohydrolase IA: folE (NP165_19795).
2) Formamidopyrimidine nucleoside triphosphate <=> 2,5-Diaminopyrimidine nucleoside triphosphate. Formamidopyrimidine nucleoside triphosphate + H2O <=> 2,5-Diaminopyrimidine nucleoside triphosphate + Formate (R05046, EC 3.5.4.16). Catalysed by GTP cyclohydrolase IA: folE.
3) 2,5-Diaminopyrimidine nucleoside triphosphate <=> 2,5-Diamino-6-(5'-triphosphoryl-3',4'-trihydroxy-2'-oxopentyl)-amino-4-oxopyrimidine (R05048, EC 3.5.4.16). Catalysed by GTP cyclohydrolase IA: folE.
4) 2,5-Diamino-6-(5'-triphosphoryl-3',4'-trihydroxy-2'-oxopentyl)-amino-4-oxopyrimidine <=> 7,8-Dihydroneopterin 3'-triphosphate. 7,8-Dihydroneopterin 3'-triphosphate + H2O <=> 2,5-Diamino-6-(5'-triphosphoryl-3',4'-trihydroxy-2'-oxopentyl)-amino-4-oxopyrimidine (R04639, EC 3.5.4.16). Catalysed by GTP cyclohydrolase IA: folE.
5) 7,8-Dihydroneopterin 3'-triphosphate <=> Dihydroneopterin phosphate. Reaction R04638. No gene is listed for this step.
6) Dihydroneopterin phosphate <=> 7,8-Dihydroneopterin. Reaction R04621. No gene is listed for this step.
Alternative to steps 5-6: 7,8-Dihydroneopterin 3'-triphosphate <=> 7,8-Dihydroneopterin. 7,8-Dihydroneopterin 3'-triphosphate + 3 H2O <=> 7,8-Dihydroneopterin + 3 Orthophosphate (R04620, EC 3.1.3.1). Catalysed by alkaline phosphatase: NP165_08555; alkaline phosphatase D: NP165_08030.
7) 7,8-Dihydroneopterin <=> 6-(Hydroxymethyl)-7,8-dihydropterin. 7,8-Dihydroneopterin <=> Glycolaldehyde + 6-(Hydroxymethyl)-7,8-dihydropterin (R03504, EC 4.1.2.25). Catalysed by 7,8-dihydroneopterin aldolase/epimerase/oxygenase: folB (NP165_11100).
8) 6-(Hydroxymethyl)-7,8-dihydropterin <=> 6-Hydroxymethyl-7,8-dihydropterin diphosphate. ATP + 6-(Hydroxymethyl)-7,8-dihydropterin <=> AMP + 6-Hydroxymethyl-7,8-dihydropterin diphosphate (R03503, EC 2.7.6.3). Catalysed by 2-amino-4-hydroxy-6-hydroxymethyldihydropteridine diphosphokinase: folK (NP165_10885), folK (NP165_11095).
9) From the product of step 7: 6-(Hydroxymethyl)-7,8-dihydropterin <=> Dihydropteroate. 6-(Hydroxymethyl)-7,8-dihydropterin + 4-Aminobenzoate <=> Dihydropteroate + H2O (R03066, EC 2.5.1.15). Catalysed by dihydropteroate synthase: folP (NP165_10665).
10) From the product of step 8: 6-Hydroxymethyl-7,8-dihydropterin diphosphate <=> Dihydropteroate. 6-Hydroxymethyl-7,8-dihydropterin diphosphate + 4-Aminobenzoate <=> Diphosphate + Dihydropteroate (R03067, EC 2.5.1.15). Catalysed by dihydropteroate synthase: folP.
11) Dihydropteroate <=> Dihydrofolate. ATP + Dihydropteroate + L-Glutamate <=> ADP + Orthophosphate + Dihydrofolate (R02237, EC 6.3.2.12, 6.3.2.17). Catalysed by dihydrofolate synthase / folylpolyglutamate synthase: folC (NP165_08830).
12) Dihydrofolate <=> Tetrahydrofolate. Tetrahydrofolate + NAD+ <=> Dihydrofolate + NADH + H+ (R00936, EC 1.5.1.3). Catalysed by dihydrofolate reductase: folA (NP165_11295). Alternatively: Tetrahydrofolate + NADP+ <=> Dihydrofolate + NADPH + H+ (R00939, EC 1.5.1.3). Catalysed by dihydrofolate reductase: folA.

De novo purine biosynthesis, PRPP + glutamine => IMP (module M00048, complete in this genome)
1) 5-Phospho-alpha-D-ribose 1-diphosphate + L-Glutamine <=> 5-Phosphoribosylamine. 5-Phosphoribosylamine + Diphosphate + L-Glutamate <=> L-Glutamine + 5-Phospho-alpha-D-ribose 1-diphosphate + H2O (R01072, EC 2.4.2.14). Catalysed by amidophosphoribosyltransferase: purF (NP165_08815).
2) 5-Phosphoribosylamine <=> 5'-Phosphoribosylglycinamide. ATP + 5-Phosphoribosylamine + Glycine <=> ADP + Orthophosphate + 5'-Phosphoribosylglycinamide (R04144, EC 6.3.4.13). Catalysed by phosphoribosylamine---glycine ligase: purD (NP165_12280).
3) 5'-Phosphoribosylglycinamide <=> 5'-Phosphoribosyl-N-formylglycinamide. 10-Formyltetrahydrofolate + 5'-Phosphoribosylglycinamide <=> Tetrahydrofolate + 5'-Phosphoribosyl-N-formylglycinamide (R04325, EC 2.1.2.2). Catalysed by phosphoribosylglycinamide formyltransferase 1: purN (NP165_09410). Alternatively: Formate + ATP + 5'-Phosphoribosylglycinamide <=> ADP + Orthophosphate + 5'-Phosphoribosyl-N-formylglycinamide (R06974, EC 6.3.1.21). Catalysed by phosphoribosylglycinamide formyltransferase 2: purT (NP165_07230).
4) 5'-Phosphoribosyl-N-formylglycinamide <=> 2-(Formamido)-N1-(5'-phosphoribosyl)acetamidine. ATP + 5'-Phosphoribosyl-N-formylglycinamide + L-Glutamine + H2O <=> ADP + Orthophosphate + 2-(Formamido)-N1-(5'-phosphoribosyl)acetamidine + L-Glutamate (R04463, EC 6.3.5.3). Catalysed by phosphoribosylformylglycinamidine synthase: purL (NP165_09435).
5) 2-(Formamido)-N1-(5'-phosphoribosyl)acetamidine <=> Aminoimidazole ribotide. ATP + 2-(Formamido)-N1-(5'-phosphoribosyl)acetamidine <=> ADP + Orthophosphate + Aminoimidazole ribotide (R04208, EC 6.3.3.1). Catalysed by phosphoribosylformylglycinamidine cyclo-ligase: purM (NP165_09405).
6) Aminoimidazole ribotide <=> 5-Carboxyamino-1-(5-phospho-D-ribosyl)imidazole. ATP + Aminoimidazole ribotide + HCO3- <=> ADP + Orthophosphate + 5-Carboxyamino-1-(5-phospho-D-ribosyl)imidazole (R07404, EC 6.3.4.18). Catalysed by 5-(carboxyamino)imidazole ribonucleotide synthase: NP165_00225.
7) 5-Carboxyamino-1-(5-phospho-D-ribosyl)imidazole <=> 1-(5-Phospho-D-ribosyl)-5-amino-4-imidazolecarboxylate (R07405, EC 5.4.99.18). Catalysed by 5-(carboxyamino)imidazole ribonucleotide mutase: purE (NP165_00230).
8) 1-(5-Phospho-D-ribosyl)-5-amino-4-imidazolecarboxylate <=> 1-(5'-Phosphoribosyl)-5-amino-4-(N-succinocarboxamide)-imidazole. ATP + 1-(5-Phospho-D-ribosyl)-5-amino-4-imidazolecarboxylate + L-Aspartate <=> ADP + Orthophosphate + 1-(5'-Phosphoribosyl)-5-amino-4-(N-succinocarboxamide)-imidazole (R04591, EC 6.3.2.6). Catalysed by phosphoribosylaminoimidazole-succinocarboxamide synthase: NP165_06025.
9) 1-(5'-Phosphoribosyl)-5-amino-4-(N-succinocarboxamide)-imidazole <=> 1-(5'-Phosphoribosyl)-5-amino-4-imidazolecarboxamide. 1-(5'-Phosphoribosyl)-5-amino-4-(N-succinocarboxamide)-imidazole <=> Fumarate + 1-(5'-Phosphoribosyl)-5-amino-4-imidazolecarboxamide (R04559, EC 4.3.2.2). Catalysed by adenylosuccinate lyase: purB (NP165_07865).
10) 1-(5'-Phosphoribosyl)-5-amino-4-imidazolecarboxamide <=> 1-(5'-Phosphoribosyl)-5-formamido-4-imidazolecarboxamide. 10-Formyltetrahydrofolate + 1-(5'-Phosphoribosyl)-5-amino-4-imidazolecarboxamide <=> Tetrahydrofolate + 1-(5'-Phosphoribosyl)-5-formamido-4-imidazolecarboxamide (R04560, EC 2.1.2.3). Catalysed by phosphoribosylaminoimidazolecarboxamide formyltransferase / IMP cyclohydrolase: purH (NP165_12275).
11) 1-(5'-Phosphoribosyl)-5-formamido-4-imidazolecarboxamide <=> IMP. IMP + H2O <=> 1-(5'-Phosphoribosyl)-5-formamido-4-imidazolecarboxamide (R01127, EC 3.5.4.10). Catalysed by phosphoribosylaminoimidazolecarboxamide formyltransferase / IMP cyclohydrolase: purH.

Pentose phosphate pathway (Pentose phosphate cycle) (module M00004, complete in this genome)
1) beta-D-Glucose 6-phosphate <=> D-Glucono-1,5-lactone 6-phosphate. beta-D-Glucose 6-phosphate + NADP+ <=> D-Glucono-1,5-lactone 6-phosphate + NADPH + H+ (R02736, EC 1.1.1.363, 1.1.1.49). Catalysed by glucose-6-phosphate 1-dehydrogenase: zwf (NP165_15185). Alternatively: beta-D-Glucose 6-phosphate + NAD+ <=> D-Glucono-1,5-lactone 6-phosphate + NADH + H+ (R10907, EC 1.1.1.363). Catalysed by glucose-6-phosphate 1-dehydrogenase: zwf.
2) D-Glucono-1,5-lactone 6-phosphate <=> 6-Phospho-D-gluconate. D-Glucono-1,5-lactone 6-phosphate + H2O <=> 6-Phospho-D-gluconate (R02035, EC 3.1.1.31). Catalysed by 6-phosphogluconolactonase: pgl (NP165_15190).
3) 6-Phospho-D-gluconate <=> D-Ribulose 5-phosphate. 6-Phospho-D-gluconate + NADP+ <=> D-Ribulose 5-phosphate + CO2 + NADPH + H+ (R01528, EC 1.1.1.44). Catalysed by 6-phosphogluconate dehydrogenase: gnd (NP165_15195), gndA (NP165_15610). Alternatively: 6-Phospho-D-gluconate + NAD+ <=> D-Ribulose 5-phosphate + CO2 + NADH + H+ (R10221, EC 1.1.1.343). Catalysed by 6-phosphogluconate dehydrogenase: gnd, gndA.
4) D-Ribulose 5-phosphate <=> D-Xylulose 5-phosphate (R01529, EC 5.1.3.1). Catalysed by ribulose-phosphate 3-epimerase: rpe (NP165_01110).
5) From the product of step 3: D-Ribulose 5-phosphate <=> D-Ribose 5-phosphate. D-Ribose 5-phosphate <=> D-Ribulose 5-phosphate (R01056, EC 5.3.1.6). Catalysed by ribose 5-phosphate isomerase A: rpiA (NP165_02270).
6) D-Ribose 5-phosphate + D-Xylulose 5-phosphate <=> Sedoheptulose 7-phosphate + D-Glyceraldehyde 3-phosphate. Sedoheptulose 7-phosphate + D-Glyceraldehyde 3-phosphate <=> D-Ribose 5-phosphate + D-Xylulose 5-phosphate (R01641, EC 2.2.1.1). Catalysed by transketolase: tkt (NP165_11410), tkt (NP165_19755).
7) Sedoheptulose 7-phosphate + D-Glyceraldehyde 3-phosphate <=> D-Erythrose 4-phosphate + D-Fructose 6-phosphate (R08575, EC 2.2.1.2). Catalysed by transaldolase: tal (NP165_19760).
8) D-Erythrose 4-phosphate + D-Xylulose 5-phosphate <=> D-Fructose 6-phosphate + D-Glyceraldehyde 3-phosphate. D-Fructose 6-phosphate + D-Glyceraldehyde 3-phosphate <=> D-Erythrose 4-phosphate + D-Xylulose 5-phosphate (R01067, EC 2.2.1.1). Catalysed by transketolase: tkt.
9) D-Fructose 6-phosphate <=> alpha-D-Glucose 6-phosphate. alpha-D-Glucose 6-phosphate <=> D-Fructose 6-phosphate (R13199, EC 5.3.1.9). Catalysed by glucose-6-phosphate isomerase: pgi (NP165_01570).
10) alpha-D-Glucose 6-phosphate <=> beta-D-Glucose 6-phosphate (R02739, EC 5.1.3.15, 5.3.1.9). Catalysed by glucose-6-phosphate 1-epimerase: NP165_08520; glucose-6-phosphate isomerase: pgi.

Citrate cycle (TCA cycle, Krebs cycle) (module M00009, complete in this genome)
1) Acetyl-CoA + Oxaloacetate <=> Citrate. Citrate + CoA <=> Acetyl-CoA + H2O + Oxaloacetate (R00351, EC 2.3.3.1, 2.3.3.5). Catalysed by citrate synthase: NP165_09285; 2-methylcitrate synthase: prpC (NP165_06985).
2) Citrate <=> Isocitrate. Citrate <=> cis-Aconitate + H2O (R01325, EC 4.2.1.3). Catalysed by aconitate hydratase 2 / 2-methylisocitrate dehydratase: acnB (NP165_10845). Then: Isocitrate <=> cis-Aconitate + H2O (R01900, EC 4.2.1.3). Catalysed by aconitate hydratase 2 / 2-methylisocitrate dehydratase: acnB. Alternatively: Citrate <=> Isocitrate (R01324, EC 4.2.1.3). Catalysed by aconitate hydratase 2 / 2-methylisocitrate dehydratase: acnB.
3) Isocitrate <=> 2-Oxoglutarate. Isocitrate + NADP+ <=> Oxalosuccinate + NADPH + H+ (R01899, EC 1.1.1.42). Catalysed by isocitrate dehydrogenase: NP165_08320. Then: Oxalosuccinate <=> 2-Oxoglutarate + CO2 (R00268, EC 1.1.1.42). Catalysed by isocitrate dehydrogenase: NP165_08320. Alternatively: Isocitrate + NADP+ <=> 2-Oxoglutarate + CO2 + NADPH + H+ (R00267, EC 1.1.1.42). Catalysed by isocitrate dehydrogenase: NP165_08320.
4) 2-Oxoglutarate + Enzyme N6-(lipoyl)lysine => [Dihydrolipoyllysine-residue succinyltransferase] S-succinyldihydrolipoyllysine. 2-Oxoglutarate + Thiamin diphosphate <=> 3-Carboxy-1-hydroxypropyl-ThPP + CO2 (R00621, EC 1.2.4.2). Catalysed by 2-oxoglutarate dehydrogenase E1 component: sucA (NP165_09260). Then: 3-Carboxy-1-hydroxypropyl-ThPP + Enzyme N6-(lipoyl)lysine <=> [Dihydrolipoyllysine-residue succinyltransferase] S-succinyldihydrolipoyllysine + Thiamin diphosphate (R03316, EC 1.2.4.2). Catalysed by 2-oxoglutarate dehydrogenase E1 component: sucA. Alternatively: 2-Oxoglutarate + Enzyme N6-(lipoyl)lysine <=> [Dihydrolipoyllysine-residue succinyltransferase] S-succinyldihydrolipoyllysine + CO2 (R01700, EC 1.2.4.2). Catalysed by 2-oxoglutarate dehydrogenase E1 component: sucA.
